AGORA2 Bacillus cereus BAG2O 1: Tyrosine metabolism
Organism: Bacillus cereus BAG2O 1
11 reactions and 35 genes.

- 3,4-Dihydroxymandelaldehyde + H+ + NADH <-> 3,4-Dihydroxyphenylethyleneglycol + NAD+ in the cytosol. 3, 4-Dihydroxyphenylethyleneglycol:NAD+ Oxidoreductase (EC 1.1.1.1), encoded by ICO_RS29940 or ICO_RS20980 or ICO_RS10455 or ICO_RS12490 or WP_016081417.1 or WP_016082760.1.
- 3-Hydroxyphenylacetate + H+ + NADH + O2 -> (3,4-dihydroxyphenyl)acetate + H2O + NAD+ in the cytosol. 3-Hydroxyphenylacetate,NADH:oxygen oxidoreductase (3-hydroxylating) (EC 1.14.13.3), encoded by ICO_RS11900.
- Maleylpyruvate <-> 3-Fumarylpyruvate in the cytosol. 3-Maleylpyruvate cis-trans-isomerase, encoded by WP_016083319.1.
- NAD+ + Prephenate -> 3-(4-hydroxyphenyl)pyruvate + CO2 + NADH in the cytosol. prephenate dehydrogenase (EC 1.3.1.12), encoded by 1053176.3.2833_15.peg.
- 3-(4-hydroxyphenyl)pyruvate + O2 -> CO2 + homogentisate in the cytosol. 4-Hydroxyphenylpyruvate:Oxygen Oxidoreductase (EC 1.13.11.27), encoded by (ICO_RS00745 or WP_000810920.1) or (WP_000810920.1 or ICO_RS00745).
- homogentisate + O2 -> 4-maleylacetoacetate + H+ in the cytosol. Homogentisate:Oxygen 1, 2-Oxidoreductase (Decyclizing) (EC 1.13.11.5), encoded by ICO_RS00755 or WP_014481934.1.
- 2 3-(4-hydroxyphenyl)pyruvate + O2 -> 2 4-hydroxyphenylacetate + 2 CO2 in the cytosol. 4-Hydroxyphenylpyruvate:oxygen oxidoreductase (decarboxylating), encoded by WP_016081699.1.
- 4-hydroxyphenylacetate + H+ + NADH + O2 -> (3,4-dihydroxyphenyl)acetate + H2O + NAD+ in the cytosol. 4-hydroxyphenylacetate,nadh[c]:oxygen oxidoreductase (3-hydroxylating) (EC 1.14.13.3), encoded by ICO_RS11900.
- 2-Oxoglutarate + L-tyrosine <-> 3-(4-hydroxyphenyl)pyruvate + L-glutamate in the cytosol. Tyrosine Transaminase (EC 2.6.1.1, 2.6.1.5, 2.6.1.57, 2.6.1.9), encoded by 1053176.3.1372_17_20.peg or 1053176.3.1372_17_20.peg or 1053176.3.1399_16_21.peg or 1053176.3.1399_16_21.peg or 1053176.3.1797_21.peg or 1053176.3.192_21.peg or 1053176.3.2393_21.peg or 1053176.3.2422_21.peg or 1053176.3.2545_21.peg or 1053176.3.2616_21.peg or 1053176.3.2834_17_20.peg or 1053176.3.2834_17_20.peg or 1053176.3.2932_21.peg or 1053176.3.3637_21.peg or 1053176.3.5612_21.peg or 1053176.3.5803_21.peg or 1053176.3.6812_21.peg.
- NADP+ + Prephenate -> 3-(4-hydroxyphenyl)pyruvate + CO2 + NADPH in the cytosol. PrephenateNADP+ oxidoreductase(decarboxylating) (EC 1.3.1.13), encoded by ICO_RS13960 or WP_016081177.1.
- ATP + H+ + Protein tyrosine <-> Protein Tyrosine Phosphate + ADP in the cytosol. ATP:[protein]-L-tyrosine O-phosphotransferase (receptor-type), encoded by WP_016079923.1 or WP_016082108.1 or WP_000886979.1 or WP_000817985.1 or WP_016083601.1.